Carbon fixation in photosynthetic organisms in Ligilactobacillus ruminis ATCC 25644
Subsystem of . (ModelSEED/MicrobiomeNotebooks), a genome-scale metabolic model of Ligilactobacillus ruminis ATCC 25644. It holds 3 reactions and 3 genes.
The model file names no subsystems; reactions are grouped by the subsystem or pathway that their identifiers have in BiGG, VMH, KEGG or MetaCyc, so a group may be only a fragment of its pathway.

1. Sedoheptulose 1,7-bisphosphate D-glyceraldehyde-3-phosphate-lyase, EC 4.1.2.-, 4.1.2.13
   Sedoheptulose 1,7-bisphosphate <=> Glycerone-phosphate + D-Erythrose4-phosphate  (cytosol)
   Genes: HPANHD_08425

2. D-fructose-6-phosphate D-erythrose-4-phosphate-lyase (adding phosphate; acetyl-phosphate-forming), EC 4.1.2.22
   Phosphate + D-fructose-6-phosphate <=> H2O + Acetylphosphate + D-Erythrose4-phosphate  (cytosol)
   Genes: HPANHD_09455

3. D-Fructose 6-phosphate:D-glyceraldehyde-3-phosphate glycolaldehyde transferase, EC 2.2.1.1
   D-fructose-6-phosphate + Glyceraldehyde3-phosphate <=> D-Xylulose5-phosphate + D-Erythrose4-phosphate  (cytosol)
   Genes: HPANHD_02775

Genes: HPANHD_08425, HPANHD_09455, HPANHD_02775